One subsystem of blankName (saracardoso/Metabolic_Models), a genome-scale metabolic model of Homo sapiens: 20 reactions and 15 genes.

1. MAR02190, EC 2.3.1.199
   H+ + malonyl-CoA + palmitoyl-CoA → 3-oxooctadecanoyl-CoA + CO2 + CoA  (cytosol)
   Genes: ELOVL5 or ELOVL1 or ELOVL4 or ELOVL3 or ELOVL7 or ELOVL6 or ELOVL2
   Evidence: PMID 16564093, 19505953, 17583696, 12032166, 11567032 Closed in the default model.

2. MAR02191, EC 1.1.1.330
   3-oxooctadecanoyl-CoA + H+ + NADPH → 3-hydroxyoctadecanoyl-CoA + NADP+  (cytosol)
   Genes: HSD17B12
   Evidence: PMID 10479480, 12482854 Closed in the default model.

3. MAR02193, EC 4.2.1.134
   3-hydroxyoctadecanoyl-CoA → (2E)-octadecenoyl-CoA + H2O  (cytosol)
   Genes: HACD3 or HIGD2A or HACD1 or HACD4 or HACD2
   Evidence: PMID 16564093, 4379659 Closed in the default model.

4. MAR02194, EC 1.3.1.93
   (2E)-octadecenoyl-CoA + H+ + NADPH → NADP+ + stearoyl-CoA  (cytosol)
   Genes: TECR or TECRL
   Evidence: PMID 12482854, 10479480

5. MAR02201, EC 2.3.1.199
   H+ + malonyl-CoA + stearoyl-CoA → 3-oxoeicosanoyl-CoA + CO2 + CoA  (cytosol)
   Genes: ELOVL5 or ELOVL1 or ELOVL4 or ELOVL3 or ELOVL7 or ELOVL6 or ELOVL2
   Evidence: PMID 10479480

6. MAR02202, EC 1.1.1.330
   3-oxoeicosanoyl-CoA + H+ + NADPH → 3-hydroxyeicosanoyl-CoA + NADP+  (cytosol)
   Genes: HSD17B12
   Evidence: PMID 10479480

7. MAR02203, EC 4.2.1.134
   3-hydroxyeicosanoyl-CoA → (2E)-eicosenoyl-CoA + H2O  (cytosol)
   Genes: HACD3 or HIGD2A or HACD1 or HACD4 or HACD2
   Evidence: PMID 10479480

8. MAR02204, EC 1.3.1.93
   (2E)-eicosenoyl-CoA + H+ + NADPH → eicosanoyl-CoA + NADP+  (cytosol)
   Genes: TECR or TECRL
   Evidence: PMID 10479480

9. MAR02205, EC 2.3.1.199
   eicosanoyl-CoA + H+ + malonyl-CoA → 3-oxodocosanoyl-CoA + CO2 + CoA  (cytosol)
   Genes: ELOVL5 or ELOVL1 or ELOVL4 or ELOVL3 or ELOVL7 or ELOVL6 or ELOVL2
   Evidence: PMID 10479480, 19826053

10. MAR02208, EC 1.1.1.330
   3-oxodocosanoyl-CoA + H+ + NADPH → 3-hydroxydocosanoyl-CoA + NADP+  (cytosol)
   Genes: HSD17B12
   Evidence: PMID 10479480

11. MAR02209, EC 4.2.1.134
   3-hydroxydocosanoyl-CoA → (2E)-docosenoyl-CoA + H2O  (cytosol)
   Genes: HACD3 or HIGD2A or HACD1 or HACD4 or HACD2
   Evidence: PMID 10479480

12. MAR02210, EC 1.3.1.93
   (2E)-docosenoyl-CoA + H+ + NADPH → docosanoyl-CoA + NADP+  (cytosol)
   Genes: TECR or TECRL
   Evidence: PMID 10479480

13. MAR02211, EC 2.3.1.199
   docosanoyl-CoA + H+ + malonyl-CoA → 3-oxotetracosanoyl-CoA + CO2 + CoA  (cytosol)
   Genes: ELOVL5 or ELOVL1 or ELOVL4 or ELOVL3 or ELOVL7 or ELOVL6 or ELOVL2
   Evidence: PMID 10479480

14. MAR02212, EC 1.1.1.330
   3-oxotetracosanoyl-CoA + H+ + NADPH → 3-hydroxytetracosanoyl-CoA + NADP+  (cytosol)
   Genes: HSD17B12
   Evidence: PMID 10479480

15. MAR02213, EC 4.2.1.134
   3-hydroxytetracosanoyl-CoA → (2E)-tetracosenoyl-CoA + H2O  (cytosol)
   Genes: HACD3 or HIGD2A or HACD1 or HACD4 or HACD2
   Evidence: PMID 10479480

16. MAR02214, EC 1.3.1.93
   (2E)-tetracosenoyl-CoA + H+ + NADPH → NADP+ + tetracosanoyl-CoA  (cytosol)
   Genes: TECR or TECRL
   Evidence: PMID 10479480

17. MAR02215, EC 2.3.1.199
   H+ + malonyl-CoA + tetracosanoyl-CoA → 3-oxohexacosanoyl-CoA + CO2 + CoA  (cytosol)
   Genes: ELOVL5 or ELOVL1 or ELOVL4 or ELOVL3 or ELOVL7 or ELOVL6 or ELOVL2
   Evidence: PMID 18728184, 16036915

18. MAR02217, EC 1.1.1.330
   3-oxohexacosanoyl-CoA + H+ + NADPH → 3-hydroxyhexacosanoyl-CoA + NADP+  (cytosol)
   Genes: HSD17B12

19. MAR02218, EC 4.2.1.134
   3-hydroxyhexacosanoyl-CoA → (2E)-hexacosenoyl-CoA + H2O  (cytosol)
   Genes: HACD3 or HIGD2A or HACD1 or HACD4 or HACD2

20. MAR02219, EC 1.3.1.93
   (2E)-hexacosenoyl-CoA + H+ + NADPH → hexacosanoyl-CoA + NADP+  (cytosol)
   Genes: TECR or TECRL

Subsystem: Fatty acid elongation (even-chain)